Bacterial secretion system - Bacillus thuringiensis serovar kurstaki HD-1
KEGG pathway bthi03070
Organism: Bacillus thuringiensis serovar kurstaki HD-1 (Prokaryotes > Bacteria > Bacilli > Bacillus)
The steps and any description are KEGG's general ones. This genome's genes are matched to them by orthology.
Class: Environmental Information Processing > Membrane transport

## Genes
  BTK_23250: bifunctional preprotein translocase subunit SecD/SecF [K12257]
  secE (BTK_00475): preprotein translocase subunit SecE [K03073]
  secG (BTK_27030): preprotein translocase subunit SecG [K03075]
  secG (BTK_27065): preprotein translocase subunit SecG [K03075]
  secY (BTK_00665): preprotein translocase subunit SecY [K03076]
  secY (BTK_16120): preprotein translocase subunit SecY [K03076]
  yajC (BTK_23280): preprotein translocase subunit YajC [K03210]
  BTK_29155: OxaA-like protein precursor [K03217]
  BTK_26605: OxaA-like protein precursor [K03217]
  BTK_20320: signal recognition particle-docking protein FtsY [K03110]
  BTK_20310: signal recognition particle protein [K03106; EC 3.6.5.4]
  tatA (BTK_12315): twin arginine translocase protein A [K03116]
  BTK_12320: Sec-independent protein translocase protein tatC [K03118]
  BTK_34246: conjugation protein [K03205; EC 7.4.2.8]
  BTK_33031: hypothetical protein [K03205; EC 7.4.2.8]
